1260223.3 (emmamglass/PATHGENN): Lipopolysaccharide biosynthesis
Organism: Chlamydia trachomatis IU888
11 reactions and 11 genes.
The model file names no subsystems; reactions are grouped by the subsystem or pathway that their identifiers have in BiGG, VMH, KEGG or MetaCyc, so a group may be only a fragment of its pathway.
Gene identifiers with a prefix, such as bacc:BRDCF_p905, appear to be sequence matches in KEGG and can belong to other species.

1. Udp-2,3-Bis(3-Hydroxytetradecanoyl)Glucosamine:2,3-Bis-(3-Hydroxytetradecanoyl)-Alpha-D-Glucosaminyl-1-Phosphate 2,3-Bis(3-Hydroxytetradecanoyl)-Glucosaminyltransferase (rxn03159_c), EC 2.4.1.182
   UDP-2,3-bis(3-hydroxytetradecanoyl)glucosamine + Lipid X <=> Lipid A disaccharide + UDP  (cytosol)
   Genes: bacc:BRDCF_p905 or ctrd:SOTOND1_00433

2. Lipid-A 4'-Kinase (rxn27286_c), EC 2.7.1.130
   ATP + Lipid A disaccharide <=> ADP + H+ + Lipid IV(A)  (cytosol)
   Genes: ctrd:SOTOND1_00424

3. Cmp-3-Deoxy-D-Manno-Oct-2-Ulosonate:Lipid Iva 3-Deoxy-D-Manno-Oct-2-Ulosonate Transferase (rxn03182_c), EC 2.4.99.12
   Lipid IV(A) + CMP-KDO <=> KDO-lipid IV(A) + CMP + H+  (cytosol)
   Genes: ctr:CT_208

4. Cmp-3-Deoxy-D-Manno-Oct-2-Ulosonate:(Kdo)-Lipid Iva 3-Deoxy-D-Manno-Oct-2-Ulosonate Transferase (rxn03439_c), EC 2.4.99.13
   KDO-lipid IV(A) + CMP-KDO <=> kdo2-lipid iva + CMP + H+  (cytosol)
   Genes: ctr:CT_208

5. LAUROYLACYLTRAN-RXN (rxn20026_c), EC 2.3.1.-, 2.3.1.241
   kdo2-lipid iva + Dodecanoyl-ACP <=> Lauroyl-KDO2-lipid IV(A) + ACP  (cytosol)
   Genes: ctrd:SOTOND1_00011

6. Endotoxin Synthesis (myristoyl transferase) (rxn06848_c), EC 2.3.1.-
   kdo2-lipid a + ACP <=> Lauroyl-KDO2-lipid IV(A) + Myristoyl-ACP  (cytosol)
   Genes: btrh:F543_17070

7. (3R)-3-Hydroxymyristoyl-[Acyl-Carrier Protein]:Udp-3-O-[(3R)-3-Hydroxymyristoyl]-Alpha-D-Glucosamine N-Acetyltransferase (rxn06723_c), EC 2.3.1.191
   UDP-2,3-bis(3-hydroxytetradecanoyl)glucosamine + ACP <=> UDP-3-O-(beta-hydroxymyristoyl)-D-glucosamine + HMA  (cytosol)
   Genes: ctr:CT_243

8. LpxC deacetylase (rxn31098_c), EC 3.5.1.108
   UDP-3-O-(beta-hydroxymyristoyl)-N-acetylglucosamine + H2O <=> Acetate + UDP-3-O-(beta-hydroxymyristoyl)-D-glucosamine  (cytosol)
   Genes: ctrd:SOTOND1_00567

9. (R)-3-Hydroxytetradecanoly-[Acyl-Carrier-Protein]:Udp-N-Acetyl-Glucosamine 3-O-(3-Hydroxytetradecanoyl)Transferase (rxn06729_c), EC 2.3.1.129
   UDP-N-acetylglucosamine + H+ + HMA <=> UDP-3-O-(beta-hydroxymyristoyl)-N-acetylglucosamine + ACP  (cytosol)
   Genes: ctrd:SOTOND1_00565

10. 2-Dehydro-3-deoxy-D-octonate-8-phosphate (rxn32365_c), EC 2.5.1.55, 4.1.2.16
   H2O + Phosphoenolpyruvate + D-Arabinose5-phosphate => 3-Deoxy-D-manno-octulosonate8-phosphate + Phosphate  (cytosol)
   Genes: ctrd:SOTOND1_00696

11. CTP:3-deoxy-D-manno-octulosonate cytidylyltransferase (rxn02405_c), EC 2.7.7.38
   KDO + CTP => CMP-KDO + PPi + H+  (cytosol)
   Genes: ctg:E11023_00940

Genes: bacc:BRDCF_p905, ctrd:SOTOND1_00433, ctrd:SOTOND1_00567, ctr:CT_243, btrh:F543_17070, ctrd:SOTOND1_00565, ctrd:SOTOND1_00696, ctg:E11023_00940, ctrd:SOTOND1_00011, ctr:CT_208, ctrd:SOTOND1_00424